Phenylobacterium-zucineum (paromita98/RECONSTRUCTION-OF-GENOME-SCALE-METABOLIC-MODEL): L-histidine degradation I
Organism: Phenylobacterium zucineum
3 reactions and 3 genes.

1. L-histidine ammonia-lyase (urocanate-forming) (rxn00867_c0), EC 4.3.1.3
   L-Histidine => NH3 + Urocanate  (cytosol)
   Genes: NC_011144_1_481992_483491

2. 4,5-Dihydro-4-oxo-5-imidazolepropanoate hydro-lyase (rxn02085_c0), EC 4.2.1.49
   H2O + Urocanate => H+ + 4-Imidazolone-5-propanoate  (cytosol)
   Genes: NC_011144_1_484327_485991

3. 4-imidazolone-5-propanoate amidohydrolase (rxn01642_c0), EC 3.5.2.7
   H+ + H2O + 4-Imidazolone-5-propanoate => N-Formimino-L-glutamate  (cytosol)
   Genes: NC_011144_1_480814_481983